A KEGG organism pathway
Organism: Xanthomonas oryzae pv. oryzae MAFF 311018 (Prokaryotes > Bacteria > other Gammaproteobacteria > Xanthomonas)
Projected from a reference pathway through KEGG orthologs, so not all of it need apply to this organism.

## Reactions
  L-Glutamate => 2-Oxoglutarate. L-Glutamate + NAD+ + H2O <=> 2-Oxoglutarate + Ammonia + NADH + H+ (R00243, EC 1.4.1.2). Catalysed by glutamate dehydrogenase: XOO2642.
  Taurine => 5-L-Glutamyl-taurine. (5-L-Glutamyl)-peptide + Taurine <=> Peptide + 5-L-Glutamyl-taurine (R01687, EC 2.3.2.2). Catalysed by gamma-glutamyltranspeptidase / glutathione hydrolase: XOO2369.

Name of this pathway: Taurine and hypotaurine metabolism - Xanthomonas oryzae pv. oryzae MAFF 311018
KEGG pathway xom00430
Class: Metabolism > Metabolism of other amino acids
